Pentose phosphate pathway in Lactiplantibacillus plantarum
Subsystem of Lactobacillus plantarum strain Nizo2263 (Tjmoutinho/Lactobacillus), a genome-scale metabolic model of Lactiplantibacillus plantarum. It holds 13 reactions and 20 genes.
The model file names no subsystems; reactions are grouped by the subsystem or pathway that their identifiers have in BiGG, VMH, KEGG or MetaCyc, so a group may be only a fragment of its pathway.

- ATP + D-Ribose <=> ADP + H+ + ribose-5-phosphate in the cytosol. ATP:D-ribose 5-phosphotransferase (EC 2.7.1.15), encoded by 1590_._237_._peg_._1435 or 1590_._237_._peg_._982.
- ATP + ribose-5-phosphate <=> AMP + H+ + PRPP in the cytosol. ATP:D-ribose-5-phosphate diphosphotransferase (EC 2.7.6.1), encoded by 1590_._237_._peg_._1588 or 1590_._237_._peg_._36.
- Glyceraldehyde3-phosphate + Sedoheptulose7-phosphate <=> ribose-5-phosphate + D-Xylulose5-phosphate in the cytosol. Sedoheptulose-7-phosphate:D-glyceraldehyde-3-phosphate glycolaldehyde transferase (EC 2.2.1.1), encoded by 1590_._237_._peg_._1031 or 1590_._237_._peg_._1321.
- Ribose 1-phosphate <=> ribose-5-phosphate in the cytosol. D-Ribose 1,5-phosphomutase (EC 5.4.2.2, 5.4.2.7), encoded by 1590_._237_._peg_._705 or 1590_._237_._peg_._929.
- D-Ribulose5-phosphate <=> D-Xylulose5-phosphate in the cytosol. D-Ribulose-5-phosphate 3-epimerase (EC 5.1.3.1), encoded by 1590_._237_._peg_._2465 or 1590_._237_._peg_._3170.
- Phosphate + D-Xylulose5-phosphate => H2O + Glyceraldehyde3-phosphate + Acetylphosphate in the cytosol. D-Xylulose 5-phosphate D-glyceraldehyde-3-phosphate-lyase (adding phosphate; acetyl-phosphate-forming) (EC 4.1.2.22, 4.1.2.9), encoded by 1590_._237_._peg_._1333 or 1590_._237_._peg_._2813.
- Glyceraldehyde3-phosphate + Sedoheptulose7-phosphate <=> D-fructose-6-phosphate + D-Erythrose4-phosphate in the cytosol. sedoheptulose-7-phosphate:D-glyceraldehyde-3-phosphate glyceronetransferase (EC 2.2.1.2), encoded by 1590_._237_._peg_._1322 or 1590_._237_._peg_._1393.
- ATP + 2-keto-3-deoxygluconate <=> ADP + H+ + 2-Keto-3-deoxy-6-phosphogluconate in the cytosol. ATP:2-dehydro-3-deoxy-D-gluconate 6-phosphotransferase (EC 2.7.1.178, 2.7.1.45), encoded by 1590_._237_._peg_._666.
- ADP + H+ + deoxyribose-5-phosphate <=> ATP + Thyminose in the cytosol. Deoxyribokinase (EC 2.7.1.15), encoded by 1590_._237_._peg_._1435 or 1590_._237_._peg_._982.
- ATP + GLCN <=> ADP + H+ + 6-Phospho-D-gluconate in the cytosol. ATP:D-Gluconate 6-phosphotransferase (EC 2.7.1.12), encoded by 1590_._237_._peg_._3119 or 1590_._237_._peg_._3119.
- NADP + 6-Phospho-D-gluconate => NADPH + CO2 + D-Ribulose5-phosphate in the cytosol. 6-Phospho-D-gluconate:NADP+ 2-oxidoreductase (decarboxylating) (EC 1.1.1.351, 1.1.1.44), encoded by 1590_._237_._peg_._3086 or 1590_._237_._peg_._3118.
- NADP + beta-D-Glucose 6-phosphate <=> NADPH + H+ + 6-phospho-D-glucono-1-5-lactone in the cytosol. beta-D-Glucose-6-phosphate:NADP+ 1-oxoreductase (EC 1.1.1.49), encoded by 1590_._237_._peg_._2795.
- H2O + 6-phospho-D-glucono-1-5-lactone => H+ + 6-Phospho-D-gluconate in the cytosol. 6-Phospho-D-glucono-1,5-lactone lactonohydrolase (EC 3.1.1.31), encoded by 1590_._237_._peg_._1476.